EMBL GEMs Bacteroides salyersiae WAL 10018 DSM 18765 JCM 12988: Starch and sucrose metabolism
Organism: Bacteroides salyersiae WAL 10018 DSM 18765 JCM 12988
3 reactions and 5 genes.
The model file names no subsystems; reactions are grouped by the subsystem or pathway that their identifiers have in BiGG, VMH, KEGG or MetaCyc, so a group may be only a fragment of its pathway.

1. Beta-glucosidase, EC 3.2.1.74
   H2O + Cellobiose → 2 D-Glucose  (cytosol)
   Genes: WP_005928001.1 or WP_005928164.1

2. Alpha glucosidase, EC 3.2.1.20
   H2O + Maltose → 2 D-Glucose  (cytosol)
   Genes: WP_005929131.1 or WP_025818998.1

3. Maltose phosphorylase, EC 2.4.1.8
   Maltose + Phosphate → D-Glucose + Beta D Glucose 1 phosphate  (cytosol)
   Genes: WP_005929747.1

Genes: WP_005928001.1, WP_005928164.1, WP_005929131.1, WP_025818998.1, WP_005929747.1